Pathway: Sulfur metabolism - Dehalococcoides mccartyi BTF08
KEGG pathway dmc00920
Organism: Dehalococcoides mccartyi BTF08 (Prokaryotes > Bacteria > Chloroflexota > Dehalococcoides)
The steps and any description are KEGG's general ones. This genome's genes are matched to them by orthology.
Class: Metabolism > Energy metabolism

Cysteine biosynthesis, serine => cysteine (module M00021, complete in this genome)
Step 1: L-Serine => O-Acetyl-L-serine. L-Serine + Acetyl-CoA <=> O-Acetyl-L-serine + CoA (R00586, EC 2.3.1.30). Catalysed by serine O-acetyltransferase: cysE (btf_1530).
Step 2: O-Acetyl-L-serine + Hydrogen sulfide => L-Cysteine. O-Acetyl-L-serine + Hydrogen sulfide <=> L-Cysteine + Acetate (R00897, EC 2.5.1.47). Catalysed by cysteine synthase: cysK (btf_1036).

Modules complete in this genome
- Cysteine biosynthesis, serine => cysteine (M00021)
